# Cardiolipin Biosynthesis CL(14:0/20:3(11Z,14Z,17Z)/14:0/22:5(7Z,10Z,13Z,16Z,19Z)) (SMP0201870)

Organism: Homo sapiens
Category: Metabolite Pathway / Metabolic

## Summary
Cardiolipin (CL) is an important component of the inner mitochondrial membrane where it constitutes about 20% of the total lipid composition. It is essential for the optimal function of numerous enzymes that are involved in mitochondrial energy metabolism (Wikipedia). Cardiolipin biosynthesis occurs mainly in the mitochondria, but there also exists an alternative synthesis route for CDP-diacylglycerol that takes place in the endoplasmic reticulum. This second route may supplement this pathway. All membrane-localized enzymes are coloured dark green in the image. First, dihydroxyacetone phosphate (or glycerone phosphate) from glycolysis is used by the cytosolic enzyme glycerol-3-phosphate dehydrogenase [NAD(+)] to synthesize sn-glycerol 3-phosphate. Second, the mitochondrial outer membrane enzyme glycerol-3-phosphate acyltransferase esterifies an acyl-group to the sn-1 position of sn-glycerol 3-phosphate to form 1-acyl-sn-glycerol 3-phosphate (lysophosphatidic acid or LPA). Third, the enzyme 1-acyl-sn-glycerol-3-phosphate acyltransferase converts LPA into phosphatidic acid (PA or 1,2-diacyl-sn-glycerol 3-phosphate) by esterifying an acyl-group to the sn-2 position of the glycerol backbone. PA is then transferred to the inner mitochondrial membrane to continue cardiolipin synthesis. Fourth, magnesium-dependent phosphatidate cytidylyltransferase catalyzes the conversion of PA into CDP-diacylglycerol. Fifth, CDP-diacylglycerol--glycerol-3-phosphate 3-phosphatidyltransferase synthesizes phosphatidylglycerophosphate (PGP). Sixth, phosphatidylglycerophosphatase and protein-tyrosine phosphatase dephosphorylates PGP to form phosphatidylglycerol (PG). Last, cardiolipin synthase catalyzes the synthesis of cardiolipin by transferring a phosphatidyl group from a second CDP-diacylglycerol to PG. It requires a divalent metal cation cofactor.

## Reactions among these elements
1. Dihydroxyacetone phosphate + NADH => Glycerol 3-phosphate + NAD; catalysed by Glycerol-3-phosphate dehydrogenase [NAD(+)], cytoplasmic (GPD1)
2. Tetradecanoyl-CoA  + Glycerol 3-phosphate => Coenzyme A + LysoPA(14:0/0:0); catalysed by Glycerol-3-phosphate acyltransferase (GPAM), glycerol-3-phosphate acyltransferase

## Proteins
Glycerol-3-phosphate dehydrogenase [NAD(+)], cytoplasmic (GPD1, P21695); 1-Acyl-sn-glycerol-3-phosphate acyltransferase epsilon (AGPAT5, Q9NUQ2); Phosphatidate cytidylyltransferase 2 (CDS2, O95674); CDP-diacylglycerol--glycerol-3-phosphate 3-phosphatidyltransferase, mitochondrial (PGS1, Q32NB8); Phosphatidylglycerophosphatase and protein-tyrosine phosphatase 1 (PTPMT1, Q8WUK0); Cardiolipin synthase (CRLS1, Q9UJA2); Glycerol-3-phosphate acyltransferase

## Genes in the diagram
GPAM

## Metabolites
Coenzyme A; Cytidine monophosphate; Cytidine triphosphate; Dihydroxyacetone phosphate; Eicosatrienoyl-CoA; Glycerol 3-phosphate; Hydrogen Ion; LysoPA(14:0/0:0); NAD; NADH; PG(16:0/16:0); Phosphate; Pyrophosphate; Tetradecanoyl-CoA ; Water

## References
PMID 16678169, PMID 21173190, PMID 22409430, PMID 18238778, PMID 16460752, PMID 24549054, PMID 7772607, PMID 14702039, PMID 17974005